AGORA2 Salmonella enterica subsp salamae str 3588 07: Histidine metabolism
Organism: Salmonella enterica subsp salamae str 3588 07
19 reactions and 26 genes.

reaction | equation | compartment | EC | gene rule | PMID
ATP phosphoribosyltransferase | ATP + 5-Phospho-alpha-D-ribose 1-diphosphate -> Diphosphate + 1-(5-Phosphoribosyl)-ATP | cytosol | 2.4.2.17 | 1078775.3.4057_1.peg | -
phosphoribosyl-ATP pyrophosphatase | Water + 1-(5-Phosphoribosyl)-ATP -> proton + Diphosphate + 1-(5-Phosphoribosyl)-AMP | cytosol | 3.6.1.31 | 1078775.3.4050_5_4.peg | -
phosphoribosyl-AMP cyclohydrolase | Water + 1-(5-Phosphoribosyl)-AMP -> 1-(5-Phosphoribosyl)-5-[(5-phosphoribosylamino)methylideneamino]imidazole-4-carboxamide | cytosol | 3.5.4.19 | 1078775.3.4050_5_4.peg | -
1-(5-phosphoribosyl)-5-[(5-phosphoribosylamino)methylideneamino)imidazole-4-carboxamide isomerase | 1-(5-Phosphoribosyl)-5-[(5-phosphoribosylamino)methylideneamino]imidazole-4-carboxamide <-> 5-[(5-phospho-1-deoxyribulos-1-ylamino)methylideneamino]-1-(5-phosphoribosyl)imidazole-4-carboxamide | cytosol | 5.3.1.16 | 1078775.3.4052_6.peg | -
Imidazole-glycerol-3-phosphate synthase | L-glutamine + 5-[(5-phospho-1-deoxyribulos-1-ylamino)methylideneamino]-1-(5-phosphoribosyl)imidazole-4-carboxamide -> 5-Amino-1-(5-Phospho-D-ribosyl)imidazole-4-carboxamide + D-erythro-1-(Imidazol-4-yl)glycerol 3-phosphate + L-glutamate + proton | cytosol | 2.4.2.- | 1078775.3.4053_7.peg | -
imidazoleglycerol-phosphate dehydratase | D-erythro-1-(Imidazol-4-yl)glycerol 3-phosphate -> Water + 3-(Imidazol-4-yl)-2-oxopropyl phosphate | cytosol | 4.2.1.19 | 1078775.3.4054_11_8.peg | -
Histidinol-phosphate aminotransferase (EC 2.6.1.9) | 2-Oxoglutarate + L-Histidinol phosphate <-> L-glutamate + 3-(Imidazol-4-yl)-2-oxopropyl phosphate | cytosol | 2.6.1.9 | 1078775.3.4055_9.peg | -
histidinol-phosphatase | Water + L-Histidinol phosphate -> L-Histidinol + hydrogenphosphate | cytosol | 3.1.3.15 | 1078775.3.4054_11_8.peg | -
histidinol dehydrogenase | Water + L-Histidinol + 2 Nicotinamide adenine dinucleotide -> 3 proton + L-histidine + 2 Nicotinamide adenine dinucleotide - reduced | cytosol | 1.1.1.23 | 1078775.3.4056_15.peg | -
Histidase | L-histidine -> Ammonium + Urocanate | cytosol | 4.3.1.3 | WP_001095248.1 or SASAL_RS03420 | -
Urocanase | Water + Urocanate -> 4-Imidazolone-5-propanoate | cytosol | 4.2.1.49 | SASAL_RS03425 or WP_000545190.1 | -
Imidazolonepropionase | 4-Imidazolone-5-propanoate + Water -> N-Formimidoyl-L-glutamate + proton | cytosol | 3.5.2.7 | WP_001249476.1 or SASAL_RS03440 | -
formimidoylglutamase | N-Formimidoyl-L-glutamate + Water + proton -> Formamide + L-glutamate | cytosol | 3.5.3.8 | SASAL_RS03435 or SASAL_RS10120 | -
Histidine Decarboxylase | proton + L-histidine -> Carbon dioxide + Histamine | cytosol | 4.1.1.22, 4.1.1.28 | SASAL_RS10365 or WP_001005547.1 | -
L-histidinol:NAD+ oxidoreductase | L-Histidinol + Nicotinamide adenine dinucleotide <-> proton + L-Histidinal + Nicotinamide adenine dinucleotide - reduced | cytosol | - | (SASAL_RS20260 or WP_000009631.1) or (WP_000009631.1 or SASAL_RS20260) | -
L-histidinal:NAD+ oxidoreductase | Water + L-Histidinal + Nicotinamide adenine dinucleotide -> 2 proton + L-histidine + Nicotinamide adenine dinucleotide - reduced | cytosol | - | (WP_000009631.1 or SASAL_RS20260) or (WP_000009631.1 or SASAL_RS20260) | -
Imidazole Acetaldeyde Dehydrogenase | Water + imidazole-4-acetaldehyde + Nicotinamide adenine dinucleotide -> 2 proton + imidazol-4-ylacetate + Nicotinamide adenine dinucleotide - reduced | cytosol | 1.2.1.3 | WP_000153505.1 or WP_001097660.1 or WP_001075651.1 or WP_000183987.1 or SASAL_RS15185 | -
iad[c] amidohydrolase | Water + Indole-3-acetamide -> indole-3-acetate + Ammonium | cytosol | 3.5.1.4 | SASAL_RS06190 | -
N-Formyl-L-aspartate amidohydrolase | Water + N-Formyl-L-aspartate <-> L-aspartate + Formate | cytosol | - | SASAL_RS24750 | -

Genes: 1078775.3.4057_1.peg, SASAL_RS03435, SASAL_RS10120, WP_001095248.1, SASAL_RS03420, SASAL_RS10365, WP_001005547.1, 1078775.3.4056_15.peg, SASAL_RS20260, WP_000009631.1, 1078775.3.4054_11_8.peg, 1078775.3.4055_9.peg, 1078775.3.4053_7.peg, WP_000153505.1, WP_001097660.1, WP_001075651.1, WP_000183987.1, SASAL_RS15185, SASAL_RS06190, WP_001249476.1, SASAL_RS03440, SASAL_RS24750, 1078775.3.4050_5_4.peg, 1078775.3.4052_6.peg, SASAL_RS03425, WP_000545190.1